Galactose metabolism in Saccharomyces cerevisiae S288C
Subsystem of The Consensus Genome-Scale Metabolic Model of Yeast (hongzhonglu/digital_cell_course), a genome-scale metabolic model of Saccharomyces cerevisiae S288C. It holds 5 reactions and 2 genes.

1. UTP-glucose-1-phosphate uridylyltransferase (r_1084), EC 2.7.7.9
   D-glucose 1-phosphate + H+ + UTP <-> diphosphate + UDP-D-glucose  (cytoplasm)
   Genes: YHL012W or UGP1 [YKL035W]
   Evidence: PMID 7588797
   KEGG R00289; MetaNetX MNXR143121
   Note: MetaNetX ID curated (PR #220)

2. ATP:D-tagatose 6-phosphotransferase (r_4393), EC 2.7.1.101
   ATP + D-tagatose -> ADP + H+ + D-tagatofuranose 6-phosphate  (cytoplasm)
   KEGG R02927; MetaNetX MNXR107830
   Note: added after the Biolog update (PR #149); seed:rxn02094;D-tagatose_C Source

3. D-tagatose 6-phosphate 4-epimerase (r_4394)
   D-tagatofuranose 6-phosphate <-> D-fructose 6-phosphate  (cytoplasm)
   Note: added after the Biolog update (PR #149); D-tagatose_C Source

4. a-galactosidase (stachyose) (r_4585), EC 3.2.1.22
   H2O + stachyose -> D-galactose + raffinose  (cytoplasm)
   KEGG R03634; MetaNetX MNXR100010
   Note: metabolites observed in metabolomics data (PR #156)

5. stachyose synthase (r_4586), EC 2.4.1.-
   sucrose + stachyose -> 2 raffinose  (cytoplasm)
   MetaNetX MNXR122225
   Note: metabolites observed in metabolomics data (PR #156)